Starch and sucrose metabolism in an organism or community that the file does not name
Subsystem of SRR9222511.asm1 (Gibbons-Lab/2021_microbiome_course_data), a genome-scale metabolic model of an organism or community that the file does not name. It holds 7 reactions and 8 genes.
The model file names no subsystems; reactions are grouped by the subsystem or pathway that their identifiers have in BiGG, VMH, KEGG or MetaCyc, so a group may be only a fragment of its pathway.

reaction | equation | compartment | EC | gene rule | PMID
BGLA: Beta-glucosidase | Cellobiose + H2O <=> 2 D-Glucose | cytosol | 3.2.1.21, 3.2.1.74 | k141_1494_214 | -
MAL6PG: Maltose 6  phosphate glucosidase | H2O + Maltose 6'-phosphate <=> D-Glucose 6-phosphate + D-Glucose | cytosol | 3.2.1.122 | - | -
BGLK: Beta-glucoside kinase | ATP + Cellobiose + H2O => ADP + D-Glucose 6-phosphate + D-Glucose + H+ | cytosol | - | k141_2022_77 | -
MALT: Alpha glucosidase | H2O + Maltose => 2 D-Glucose | cytosol | 3.2.1.20 | k141_2022_95 or k141_2609_7 or k141_412_1 | -
MPL: Maltose phosphorylase | Maltose + Phosphate => Beta D Glucose 1 phosphate + D-Glucose | cytosol | 2.4.1.8 | k141_1535_2 | -
PGMT_2 | Beta D Glucose 1 phosphate => D-Glucose 6-phosphate | cytosol | - | k141_2609_49 | -
PEPA: MNXR86162 | Maltose + Phosphate => H2O + Maltose 6'-phosphate | cytosol | - | k141_2089_43 | -

Genes: k141_1494_214, k141_2022_77, k141_2022_95, k141_2609_7, k141_412_1, k141_1535_2, k141_2089_43, k141_2609_49